One subsystem of Pseudomonas_E_sp_S3_bc03 (TheMEMOLab/SalmonMicrobialGenomeAtlas_SMGA), a genome-scale metabolic model of an organism or community that the file does not name: 14 reactions and 13 genes.

1. adenylsuccinate lyase, EC 4.3.2.2
   N6-(1,2-Dicarboxyethyl)-AMP <=> AMP + Fumarate  (cytosol)
   Genes: Pseudomonas_E_sp._S3_bc03__testmultiplegenomes.RAST.CDS.5256 or Pseudomonas_E_sp._S3_bc03__testmultiplegenomes.RAST.CDS.5256

2. adenylosuccinate lyase, EC 4.3.2.2
   (S)-2-[5-Amino-1-(5-phospho-D-ribosyl)imidazole-4-carboxamido]succinate <=> 5-Amino-1-(5-Phospho-D-ribosyl)imidazole-4-carboxamide + Fumarate  (cytosol)
   Genes: Pseudomonas_E_sp._S3_bc03__testmultiplegenomes.RAST.CDS.5256

3. Phosphoribosylaminoimidazolecarboxamide Formyltransferase, EC 2.1.2.3
   10-Formyltetrahydrofolate + 5-Amino-1-(5-Phospho-D-ribosyl)imidazole-4-carboxamide <=> 5-Formamido-1-(5-phospho-D-ribosyl)imidazole-4-carboxamide + 5,6,7,8-Tetrahydrofolate  (cytosol)
   Genes: Pseudomonas_E_sp._S3_bc03__testmultiplegenomes.RAST.CDS.2058

4. IMP Cyclohydrolase, EC 2.1.2.3, 3.5.4.10
   H2O + IMP <=> 5-Formamido-1-(5-phospho-D-ribosyl)imidazole-4-carboxamide  (cytosol)
   Genes: Pseudomonas_E_sp._S3_bc03__testmultiplegenomes.RAST.CDS.2058

5. 1-(5-Phosphoribosyl)-5-amino-4-imidazolecarboxamide:pyrophosphate phosphoribosyltransferase
   5-Amino-4-imidazolecarboxyamide + 5-Phospho-alpha-D-ribose 1-diphosphate => 5-Amino-1-(5-Phospho-D-ribosyl)imidazole-4-carboxamide + H+ + Diphosphate  (cytosol)
   Genes: Pseudomonas_E_sp._S3_bc03__testmultiplegenomes.RAST.CDS.797

6. phosphoribosylaminoimidazole carboxylase (mutase rxn), EC 5.4.99.18
   5-amino-1-(5-phospho-D-ribosyl)imidazole-4-carboxylate <=> 5-phosphoribosyl-5-carboxyaminoimidazole  (cytosol)
   Genes: Pseudomonas_E_sp._S3_bc03__testmultiplegenomes.RAST.CDS.2885

7. Glutamine Phosphoribosyldiphosphate Amidotransferase, EC 2.4.2.14
   L-glutamine + H2O + 5-Phospho-alpha-D-ribose 1-diphosphate => L-glutamate + Diphosphate + 5-Phospho-beta-D-ribosylamine  (cytosol)
   Genes: Pseudomonas_E_sp._S3_bc03__testmultiplegenomes.RAST.CDS.702

8. phosphoribosylglycinamide synthetase
   ATP + Glycine + 5-Phospho-beta-D-ribosylamine => ADP + N1-(5-Phospho-D-ribosyl)glycinamide + H+ + phosphate  (cytosol)
   Genes: Pseudomonas_E_sp._S3_bc03__testmultiplegenomes.RAST.CDS.2059

9. phosphoribosylglycinamide formyltransferase, irreversible
   10-Formyltetrahydrofolate + N1-(5-Phospho-D-ribosyl)glycinamide => N2-Formyl-N1-(5-phospho-D-ribosyl)glycinamide + H+ + 5,6,7,8-Tetrahydrofolate  (cytosol)
   Genes: Pseudomonas_E_sp._S3_bc03__testmultiplegenomes.RAST.CDS.4831

10. Phosphoribosylformylglycinamidine Synthase, EC 6.3.5.3
   ATP + N2-Formyl-N1-(5-phospho-D-ribosyl)glycinamide + L-glutamine + H2O => ADP + 2-(Formamido)-N1-(5-phospho-D-ribosyl)acetamidine + L-glutamate + H+ + phosphate  (cytosol)
   Genes: (Pseudomonas_E_sp._S3_bc03__testmultiplegenomes.RAST.CDS.1662 or Pseudomonas_E_sp._S3_bc03__testmultiplegenomes.RAST.CDS.1663) and (Pseudomonas_E_sp._S3_bc03__testmultiplegenomes.RAST.CDS.1662 or Pseudomonas_E_sp._S3_bc03__testmultiplegenomes.RAST.CDS.1663)

11. phosphoribosylaminoimidazole synthase, EC 6.3.3.1
   ATP + 2-(Formamido)-N1-(5-phospho-D-ribosyl)acetamidine => ADP + 5-amino-1-(5-phospho-D-ribosyl)imidazole + 2 H+ + phosphate  (cytosol)
   Genes: Pseudomonas_E_sp._S3_bc03__testmultiplegenomes.RAST.CDS.4832

12. phosphoribosylaminoimidazole carboxylase, EC 6.3.4.18
   5-amino-1-(5-phospho-D-ribosyl)imidazole + ATP + Bicarbonate => 5-phosphoribosyl-5-carboxyaminoimidazole + ADP + H+ + phosphate  (cytosol)
   Genes: Pseudomonas_E_sp._S3_bc03__testmultiplegenomes.RAST.CDS.2886

13. GAR transformylase-T, EC 2.1.2, 2.1.2.-
   ATP + Formate + N1-(5-Phospho-D-ribosyl)glycinamide => ADP + N2-Formyl-N1-(5-phospho-D-ribosyl)glycinamide + H+ + phosphate  (cytosol)
   Genes: Pseudomonas_E_sp._S3_bc03__testmultiplegenomes.RAST.CDS.1648

14. phosphoribosylaminoimidazolesuccinocarboxamide synthase, EC 6.3.2.6
   5-amino-1-(5-phospho-D-ribosyl)imidazole-4-carboxylate + L-aspartate + ATP => (S)-2-[5-Amino-1-(5-phospho-D-ribosyl)imidazole-4-carboxamido]succinate + ADP + H+ + phosphate  (cytosol)
   Genes: Pseudomonas_E_sp._S3_bc03__testmultiplegenomes.RAST.CDS.1285

Genes: Pseudomonas_E_sp._S3_bc03__testmultiplegenomes.RAST.CDS.5256, Pseudomonas_E_sp._S3_bc03__testmultiplegenomes.RAST.CDS.797, Pseudomonas_E_sp._S3_bc03__testmultiplegenomes.RAST.CDS.2058, Pseudomonas_E_sp._S3_bc03__testmultiplegenomes.RAST.CDS.2886, Pseudomonas_E_sp._S3_bc03__testmultiplegenomes.RAST.CDS.2885, Pseudomonas_E_sp._S3_bc03__testmultiplegenomes.RAST.CDS.4831, Pseudomonas_E_sp._S3_bc03__testmultiplegenomes.RAST.CDS.1648, Pseudomonas_E_sp._S3_bc03__testmultiplegenomes.RAST.CDS.702, Pseudomonas_E_sp._S3_bc03__testmultiplegenomes.RAST.CDS.2059, Pseudomonas_E_sp._S3_bc03__testmultiplegenomes.RAST.CDS.4832, Pseudomonas_E_sp._S3_bc03__testmultiplegenomes.RAST.CDS.1285, Pseudomonas_E_sp._S3_bc03__testmultiplegenomes.RAST.CDS.1662, Pseudomonas_E_sp._S3_bc03__testmultiplegenomes.RAST.CDS.1663

Subsystem: Purine synthesis